AGORA2 Staphylococcus aureus M0792: Cholesterol metabolism
Organism: Staphylococcus aureus M0792
6 reactions and 5 genes.

1. Dimethylallyltranstransferase (DMATT), EC 2.5.1.1
   Dimethylallyl diphosphate + Isopentenyl diphosphate -> Geranyl diphosphate + Diphosphate  (cytosol)
   Genes: B462_RS11705 and unknown genes

2. Geranyltranstransferase (GRTT), EC 2.5.1.10
   Geranyl diphosphate + Isopentenyl diphosphate -> Farnesyl diphosphate + Diphosphate  (cytosol)
   Genes: unknown gene and B462_RS11705 and unknown genes

3. farnesyl-diphosphate:farnesyl-diphosphate farnesyltransferase (4,4-diapophytoene forming) (FRDPFT)
   2 Farnesyl diphosphate -> Dehydrosqualene + 2 Diphosphate  (cytosol)
   Genes: B462_RS16900

4. Farnesyltranstransferase (FRTT), EC 2.5.1.29
   Farnesyl diphosphate + Isopentenyl diphosphate -> 2-trans,6-trans,10-trans-geranylgeranyl diphosphate(3-) + Diphosphate  (cytosol)
   Genes: B462_RS11170 or B462_RS11180

5. Farnesyltranstransferase (Trans, Trans, Cis-Geranylgeranyl Diphosphate-Generating) (FT), EC 2.5.1.-
   Farnesyl diphosphate + Isopentenyl diphosphate -> Diphosphate + trans,trans,cis-Geranylgeranyl diphosphate  (cytosol)
   Genes: B462_RS10140

6. (R)-Mevalonate:NADP+ Oxidoreductase (Coa Acylating) (r0488), EC 1.1.1.34
   CoA + (R)-mevalonate + 2 NADP+ <-> 2 H+ + Hydroxymethylglutaryl-CoA + 2 NADPH  (cytosol)

Genes: B462_RS11705, B462_RS16900, B462_RS11170, B462_RS11180, B462_RS10140